One subsystem of allOutput (diCenzo-GC/S_meliloti_pSymA_swapping), a genome-scale metabolic model of an organism or community that the file does not name: 10 reactions and 8 genes.
The model file names no subsystems; reactions are grouped by the subsystem or pathway that their identifiers have in BiGG, VMH, KEGG or MetaCyc, so a group may be only a fragment of its pathway.

- H2O + N-acetyl-LL-2,6-diaminopimelate ⇌ Acetate + LL-2,6-Diaminopimelate in the cytosol. N6-Acetyl-LL-2,6-diaminoheptanedioate amidohydrolase (EC 3.5.1.47), encoded by smc02256 or (smc02256).
- H2O + N-Succinyl-L-2,6-diaminopimelate ⇌ Succinate + LL-2,6-Diaminopimelate in the cytosol. N-Succinyl-LL-2,6-diaminoheptanedioate amidohydrolase (EC 3.5.1.18), encoded by smc01096 or (smc01096).
- LL-2,6-Diaminopimelate ⇌ meso-2,6-Diaminopimelate in the cytosol. LL-2,6-Diaminoheptanedioate 2-epimerase (EC 5.1.1.7), encoded by smc03856 or (smc03856).
- H+ + meso-2,6-Diaminopimelate → CO2 + L-Lysine in the cytosol. meso-2,6-Diaminoheptanedioate carboxy-lyase (EC 4.1.1.20), encoded by smc00723 or (smc00723).
- ATP + meso-2,6-Diaminopimelate + UDP-N-acetylmuramoyl-L-alanyl-D-glutamate → H+ + Phosphate + ADP + UDP-N-acetylmuramoyl-L-alanyl-D-gamma-glutamyl-meso-2-6-diaminopimelate in the cytosol. UDP-N-acetylmuramoyl-L-alanyl-D-glutamate:meso-2,6- (EC 6.3.2.13), encoded by smc01861 or (smc01861).
- ATP + Ala-Ala + UDP-N-acetylmuramoyl-L-alanyl-D-gamma-glutamyl-meso-2-6-diaminopimelate → H+ + Phosphate + ADP + UDP-N-acetylmuramoyl-L-alanyl-D-glutamyl-6-carboxy-L-lysyl-D-alanyl- D-alanine in the cytosol. UDP-N-acetylmuramoyl-L-alanyl-D-glutamyl-meso-2,6- (EC 6.3.2.10, 6.3.2.15), encoded by smc01862 or smc01862.
- L-2-Amino-6-oxopimelate → H2O + H+ + tetrahydrodipicolinate in the cytosol. rxn03012 (EC 3.5.99.-), spontaneous (no gene).
- NADP + tetrahydrodipicolinate ⇌ NADPH + H+ + Dihydrodipicolinate in the cytosol. 2,3,4,5-Tetrahydrodipicolinate:NADP+ oxidoreductase (EC 1.3.1.26), encoded by smc02837 or smc02837.
- H2O + Succinyl-CoA + tetrahydrodipicolinate ⇌ CoA + N-Succinyl-L-2-amino-6-oxopimelate in the cytosol. Succinyl-CoA:2,3,4,5-tetrahydropyridine-2,6-dicarboxylate (EC 2.3.1.117), encoded by smc01732 or (smc01732).
- L-Glutamate + N-Succinyl-L-2-amino-6-oxopimelate → 2-Oxoglutarate + N-Succinyl-L-2,6-diaminopimelate in the cytosol. N-Succinyl-L-2,6-diaminoheptanedioate:2-ocoglytarate (EC 2.6.1.17), encoded by unknown gene.

Subsystem: Lysine biosynthesis